# Biosynthesis of various plant secondary metabolites - Treponema pallidum subsp. pallidum Sea 81-4
KEGG pathway tpas00999
Organism: Treponema pallidum subsp. pallidum Sea 81-4 (Prokaryotes > Bacteria > Spirochaetota > Treponema)
The steps and any description are KEGG's general ones. This genome's genes are matched to them by orthology.
Only part of this genome's gene assignments is listed here.
Class: Metabolism > Biosynthesis of other secondary metabolites

## Reactions
- L-Methionine => S-Adenosyl-L-methionine. Orthophosphate + Diphosphate + S-Adenosyl-L-methionine <=> ATP + L-Methionine + H2O (R00177, EC 2.5.1.6). Catalysed by S-adenosylmethionine synthetase: TPSea814_000794.
